One subsystem of Imatm1 (ssbio/Alveolar-Macrophage), a genome-scale metabolic model of Homo sapiens: 1220 reactions and 278 genes (part 4 of 5).

677. MAR05050
   aspartate [lysosome] → aspartate [cytosol]
   Genes: SLC36A1

678. MAR05052
   glutamine [lysosome] → glutamine [cytosol]
   Genes: SLC36A1
   Evidence: PMID 11311135, 11742806, 15280038, 16785209, 9829974

679. MAR05055
   leucine [lysosome] → leucine [cytosol]
   Genes: SLC36A1
   Evidence: PMID 911815, 12930836, 16288981

680. MAR05056
   lysine [lysosome] → lysine [cytosol]
   Genes: SLC36A1
   Evidence: PMID 17466261, 7718542, 10049700, 10072483, 10391915, 10574970, 11004451, 11311135, 11389679, 11557028, 11564694, 11742812, 11827462, 12117417, 12824232, 14574404, 14770310, 7690540, 9751058, 9759917, 12883891, 16288981, 1904693, 4424190, 6432599, 9868191, 15465786, 16082501

681. MAR05057
   methionine [lysosome] → methionine [cytosol]
   Genes: SLC36A1
   Evidence: PMID 12930836, 16288981, 911815, 10049700, 10574970, 11389679, 11557028, 11564694, 12824232, 14574404

682. MAR05058
   phenylalanine [lysosome] → phenylalanine [cytosol]
   Genes: SLC36A1
   Evidence: PMID 10049700, 10574970, 11389679, 11557028, 11564694, 12824232, 14574404

683. MAR05060
   serine [lysosome] → serine [cytosol]
   Genes: SLC36A1
   Evidence: PMID 11004451, 911815

684. MAR05061
   tryptophan [lysosome] → tryptophan [cytosol]
   Genes: SLC36A1

685. MAR05062
   tyrosine [lysosome] → tyrosine [cytosol]
   Genes: OCA2 or SLC36A1
   Evidence: PMID 12930836, 16288981, 911815, 10049700, 10574970, 11389679, 11557028, 11564694, 12824232, 14574404

686. MAR05063
   valine [lysosome] → valine [cytosol]
   Genes: SLC36A1

687. MAR05066
   threonine [lysosome] → threonine [cytosol]
   Genes: SLC36A1
   Evidence: PMID 911815

688. MAR05067
   glutamate [lysosome] → glutamate [cytosol]
   Genes: SLC36A1

689. MAR07196
   H+ [cytosol] + N-acetylneuraminate [cytosol] ⇌ H+ [lysosome] + N-acetylneuraminate [lysosome]
   Genes: SLC17A5

690. MAR07199
   [protein]-L-serine [cytosol] ⇌ [protein]-L-serine [lysosome]

691. MAR07432
   [protein]-L-serine [Golgi apparatus] ⇌ [protein]-L-serine [lysosome]

692. MAR07224
   heparan sulfate proteoglycan [extracellular] → heparan sulfate proteoglycan [lysosome]

693. MAR07252
   D-xylose [lysosome] → D-xylose [cytosol]

694. MAR08867
   D-xylose [cytosol] ⇌ D-xylose [extracellular]
   Genes: SLC2A3

695. MAR07430
   mannose [lysosome] → mannose [cytosol]

696. MAR04973
   mannose [cytosol] ⇌ mannose [extracellular]
   Genes: SLC2A3 or SLC2A1 or SLC2A2
   Evidence: PMID 12750891

697. MAR07470
   UDP-N-acetyl-D-galactosamine [cytosol] ⇌ UDP-N-acetyl-D-galactosamine [lysosome]

698. MAR07500
   chondroitin sulfate A (GalNAc4S-GlcA) proteoglycan [extracellular] → chondroitin sulfate A (GalNAc4S-GlcA) proteoglycan [lysosome]

699. MAR07512
   chondroitin sulfate B - dermatan sulfate (IdoA2S-GalNAc4S) proteoglycan [extracellular] → chondroitin sulfate B - dermatan sulfate (IdoA2S-GalNAc4S) proteoglycan [lysosome]

700. MAR07524
   chondroitin sulfate C (GalNAc6S-GlcA) proteoglycan [extracellular] → chondroitin sulfate C (GalNAc6S-GlcA) proteoglycan [lysosome]

701. MAR07540
   chondroitin sulfate D (GlcNAc6S-GlcA2S) proteoglycan [extracellular] → chondroitin sulfate D (GlcNAc6S-GlcA2S) proteoglycan [lysosome]

702. MAR07556
   chondroitin sulfate E (GalNAc4,6diS-GlcA) proteoglycan [extracellular] → chondroitin sulfate E (GalNAc4,6diS-GlcA) proteoglycan [lysosome]

703. MAR07570
   hyaluronate [extracellular] → hyaluronate [lysosome]

704. MAR07711
   AMP [cytosol] ⇌ AMP [lysosome]

705. MAR07720
   CMP [cytosol] ⇌ CMP [lysosome]

706. MAR07724
   dTMP [cytosol] ⇌ dTMP [lysosome]

707. MAR07762
   H2O2 [cytosol] ⇌ H2O2 [lysosome]

708. MAR07799
   ATP [cytosol] + 3 H+ [cytosol] + H2O [cytosol] → ADP [cytosol] + 4 H+ [lysosome] + Pi [cytosol]
   Genes: ATP6V0A1 or ATP6V1H or ATP6AP1 or ATP6V0A4 or TCIRG1 or ATP6V0B or ATP6V0D2 or ATP6V0D1 or ATP6V0A2 or ATP6V0C

709. MAR08200
   alpha-GalNAc-globoside [cytosol] ⇌ alpha-GalNAc-globoside [lysosome]

710. MAR08203
   globoside [cytosol] ⇌ globoside [lysosome]

711. MAR08216
   digalactosylceramide [cytosol] ⇌ digalactosylceramide [lysosome]

712. MAR08370
   N-acetylgalactosamine [lysosome] → N-acetylgalactosamine [cytosol]

713. N-Acetylgalactosamine Export
   N-acetylgalactosamine [cytosol] → N-acetylgalactosamine [extracellular]
   Evidence: PMID 25901891

714. MAR08753
   methanol [cytosol] ⇌ methanol [lysosome]

715. MAR08765
   galactose [lysosome] → galactose [cytosol]

716. MAR04858
   galactose [cytosol] ⇌ galactose [extracellular]
   Genes: SLC2A3 or SLC2A1 or SLC2A8 or SLC2A2 or SLC2A10
   Evidence: PMID 11780753, 11882499, 12750891, 16669350, 1701966, 3399500

717. MAR08858
   UDP [cytosol] ⇌ UDP [lysosome]

718. MAR08875
   6-deoxy-L-galactose [lysosome] → 6-deoxy-L-galactose [cytosol]

719. MAR08908
   H+ [cytosol] + L-iduronic acid [cytosol] ⇌ H+ [lysosome] + L-iduronic acid [lysosome]
   Genes: SLC17A5

720. MAR09672
   fatty acid pool [lysosome] → fatty acid pool [cytosol]

721. MAR08720
   fatty acid pool [cytosol] → fatty acid pool [extracellular]

722. MAR05252
   PE-LD pool [lysosome] → PE-LD pool [endoplasmic reticulum]

723. MAR05253
   PS-LD pool [lysosome] → PS-LD pool [endoplasmic reticulum]

724. MAR05255
   2-lysolecithin pool [lysosome] → 2-lysolecithin pool [endoplasmic reticulum]

725. MAR00462
   2-lysolecithin pool [cytosol] ⇌ 2-lysolecithin pool [endoplasmic reticulum]

726. MAR07284
   [protein]-L-asparagine [lysosome] ⇌ [protein]-L-asparagine [endoplasmic reticulum]

727. MAR09738
   (10Z)-heptadecenoic acid [lysosome] → (10Z)-heptadecenoic acid [cytosol]

728. MAR09739
   (11Z,14Z)-eicosadienoic acid [lysosome] → (11Z,14Z)-eicosadienoic acid [cytosol]

729. MAR09740
   (11Z,14Z,17Z)-eicosatrienoic acid [lysosome] → (11Z,14Z,17Z)-eicosatrienoic acid [cytosol]

730. MAR09741
   (13Z)-eicosenoic acid [lysosome] → (13Z)-eicosenoic acid [cytosol]

731. MAR09742
   (13Z)-octadecenoic acid [lysosome] → (13Z)-octadecenoic acid [cytosol]

732. MAR09743
   (13Z,16Z)-docosadienoic acid [lysosome] → (13Z,16Z)-docosadienoic acid [cytosol]

733. MAR09744
   (4Z,7Z,10Z,13Z,16Z)-DPA [lysosome] → (4Z,7Z,10Z,13Z,16Z)-DPA [cytosol]

734. MAR09745
   (6Z,9Z)-octadecadienoic acid [lysosome] → (6Z,9Z)-octadecadienoic acid [cytosol]

735. MAR09746
   (6Z,9Z,12Z,15Z,18Z)-TPA [lysosome] → (6Z,9Z,12Z,15Z,18Z)-TPA [cytosol]

736. MAR09747
   (6Z,9Z,12Z,15Z,18Z,21Z)-THA [lysosome] → (6Z,9Z,12Z,15Z,18Z,21Z)-THA [cytosol]

737. MAR09748
   (7Z)-octadecenoic acid [lysosome] → (7Z)-octadecenoic acid [cytosol]

738. MAR09749
   (7Z)-tetradecenoic acid [lysosome] → (7Z)-tetradecenoic acid [cytosol]

739. MAR09750
   (9E)-tetradecenoic acid [lysosome] → (9E)-tetradecenoic acid [cytosol]

740. MAR09751
   (9Z,12Z,15Z,18Z)-TTA [lysosome] → (9Z,12Z,15Z,18Z)-TTA [cytosol]

741. MAR09752
   (9Z,12Z,15Z,18Z,21Z)-TPA [lysosome] → (9Z,12Z,15Z,18Z,21Z)-TPA [cytosol]

742. MAR09753
   10,13,16,19-docosatetraenoic acid [lysosome] → 10,13,16,19-docosatetraenoic acid [cytosol]

743. MAR09754
   10,13,16-docosatriynoic acid [lysosome] → 10,13,16-docosatriynoic acid [cytosol]

744. MAR09755
   12,15,18,21-tetracosatetraenoic acid [lysosome] → 12,15,18,21-tetracosatetraenoic acid [cytosol]

745. MAR09756
   13,16,19-docosatrienoic acid [lysosome] → 13,16,19-docosatrienoic acid [cytosol]

746. MAR09757
   7-palmitoleic acid [lysosome] → 7-palmitoleic acid [cytosol]

747. MAR09758
   8,11-eicosadienoic acid [lysosome] → 8,11-eicosadienoic acid [cytosol]

748. MAR09759
   9-eicosenoic acid [lysosome] → 9-eicosenoic acid [cytosol]

749. MAR09760
   9-heptadecylenic acid [lysosome] → 9-heptadecylenic acid [cytosol]

750. MAR09761
   adrenic acid [lysosome] → adrenic acid [cytosol]

751. MAR09762
   arachidonate [lysosome] → arachidonate [cytosol]

752. MAR09763
   behenic acid [lysosome] → behenic acid [cytosol]

753. MAR09764
   cerotic acid [lysosome] → cerotic acid [cytosol]

754. MAR09765
   cis-cetoleic acid [lysosome] → cis-cetoleic acid [cytosol]

755. MAR09766
   cis-erucic acid [lysosome] → cis-erucic acid [cytosol]

756. MAR09767
   cis-gondoic acid [lysosome] → cis-gondoic acid [cytosol]

757. MAR09768
   cis-vaccenic acid [lysosome] → cis-vaccenic acid [cytosol]

758. MAR09769
   DHA [lysosome] → DHA [cytosol]

759. MAR09770
   dihomo-gamma-linolenate [lysosome] → dihomo-gamma-linolenate [cytosol]

760. MAR09771
   DPA [lysosome] → DPA [cytosol]

761. MAR09772
   eicosanoate [lysosome] → eicosanoate [cytosol]

762. MAR09773
   elaidate [lysosome] → elaidate [cytosol]

763. MAR09774
   EPA [lysosome] → EPA [cytosol]

764. MAR09776
   heneicosanoic acid [lysosome] → heneicosanoic acid [cytosol]

765. MAR09777
   lauric acid [lysosome] → lauric acid [cytosol]

766. MAR09778
   lignocerate [lysosome] → lignocerate [cytosol]

767. MAR09779
   linoleate [lysosome] → linoleate [cytosol]

768. MAR09781
   margaric acid [lysosome] → margaric acid [cytosol]

769. MAR09782
   mead acid [lysosome] → mead acid [cytosol]

770. MAR09783
   myristic acid [lysosome] → myristic acid [cytosol]

771. MAR09784
   nervonic acid [lysosome] → nervonic acid [cytosol]

772. MAR09785
   nonadecylic acid [lysosome] → nonadecylic acid [cytosol]

773. MAR09786
   oleate [lysosome] → oleate [cytosol]

774. MAR09787
   omega-3-arachidonic acid [lysosome] → omega-3-arachidonic acid [cytosol]

775. MAR09788
   palmitate [lysosome] → palmitate [cytosol]

776. MAR09789
   palmitolate [lysosome] → palmitolate [cytosol]

777. MAR09790
   pentadecylic acid [lysosome] → pentadecylic acid [cytosol]

778. MAR09791
   physeteric acid [lysosome] → physeteric acid [cytosol]

779. MAR09792
   stearate [lysosome] → stearate [cytosol]

780. MAR09794
   tricosanoic acid [lysosome] → tricosanoic acid [cytosol]

781. MAR09795
   tridecylic acid [lysosome] → tridecylic acid [cytosol]

782. MAR09796
   ximenic acid [lysosome] → ximenic acid [cytosol]

783. MAR00918
   UDP-galactose [cytosol] + UMP [Golgi apparatus] ⇌ UDP-galactose [Golgi apparatus] + UMP [cytosol]
   Genes: SLC35A3 or SLC35D2 or SLC35B4

784. MAR07715
   UMP [cytosol] ⇌ UMP [lysosome]

785. MAR07433
   UDP-N-acetyl-D-galactosamine [cytosol] + UMP [Golgi apparatus] ⇌ UDP-N-acetyl-D-galactosamine [Golgi apparatus] + UMP [cytosol]
   Genes: SLC35A2

786. MAR07434
   UDP-N-acetylglucosamine [cytosol] + UMP [Golgi apparatus] ⇌ UDP-N-acetylglucosamine [Golgi apparatus] + UMP [cytosol]
   Genes: SLC35D2

787. MAR04879
   UDP-glucose [cytosol] + UMP [endoplasmic reticulum] ⇌ UDP-glucose [endoplasmic reticulum] + UMP [cytosol]
   Evidence: PMID 9759482

788. MAR04878
   UDP-glucose [cytosol] ⇌ UDP-glucose [endoplasmic reticulum]
   Evidence: PMID 7050120

789. MAR04880
   UDP-glucuronate [cytosol] + UMP [endoplasmic reticulum] ⇌ UDP-glucuronate [endoplasmic reticulum] + UMP [cytosol]
   Genes: SLC35D1
   Evidence: PMID 9759482

790. MAR04123
   UDP-glucuronate [cytosol] ⇌ UDP-glucuronate [endoplasmic reticulum]
   Evidence: PMID 16611737, 18307097

791. MAR08859
   UMP [cytosol] ⇌ UMP [endoplasmic reticulum]

792. MAR04892
   H2O [cytosol] ⇌ H2O [Golgi apparatus]

793. MAR07431
   [protein]-L-serine [cytosol] ⇌ [protein]-L-serine [Golgi apparatus]

794. MAR07693
   CMP [Golgi apparatus] + CMP-N-acetylneuraminate [cytosol] ⇌ CMP [cytosol] + CMP-N-acetylneuraminate [Golgi apparatus]
   Genes: SLC35A1

795. MAR07740
   PAPS [cytosol] ⇌ PAPS [Golgi apparatus]
   Genes: SLC35B2

796. MAR07743
   GDP [cytosol] + H+ [cytosol] ⇌ GDP [Golgi apparatus] + H+ [Golgi apparatus]
   Genes: KPNA6 or XPO7 or XPO6

797. MAR07793
   H+ [cytosol] ⇌ H+ [Golgi apparatus]

798. MAR08199
   alpha-GalNAc-globoside [cytosol] ⇌ alpha-GalNAc-globoside [Golgi apparatus]

799. MAR08205
   D-galactosyl-N-acylsphingosine [cytosol] ⇌ D-galactosyl-N-acylsphingosine [Golgi apparatus]

800. MAR08215
   digalactosylceramide [cytosol] ⇌ digalactosylceramide [Golgi apparatus]

801. MAR08299
   galfucgalacglcgal14acglcgalgluside heparan sulfate [cytosol] ⇌ galfucgalacglcgal14acglcgalgluside heparan sulfate [Golgi apparatus]

802. Blood Group Intracellular Transport, EC 3.2.1.23
   galfucgalacglcgal14acglcgalgluside heparan sulfate [Golgi apparatus] ⇌ G00083 [cytosol]

803. MAR09646
   G00083 [cytosol] ⇌ G00083 [extracellular]

804. MAR08793
   PAP [Golgi apparatus] → PAP [cytosol]

805. MAR08834
   Pi [Golgi apparatus] → Pi [cytosol]

806. MAR08920
   mannose [Golgi apparatus] → mannose [cytosol]

807. MAR09669
   core 5 [Golgi apparatus] ⇌ core 5 [cytosol]

808. MAR09660
   core 5 [cytosol] ⇌ core 5 [extracellular]

809. MAR09670
   core 7 [Golgi apparatus] ⇌ core 7 [cytosol]

810. MAR09661
   core 7 [cytosol] ⇌ core 7 [extracellular]

811. MAR09671
   core 8 [Golgi apparatus] ⇌ core 8 [cytosol]

812. MAR09662
   core 8 [cytosol] ⇌ core 8 [extracellular]

813. MAR07182
   G00032 [Golgi apparatus] → G00032 [extracellular]

814. MAR07307
   (alpha-D-mannosyl)8-beta-D-mannosyl-diacetylchitobiosyl-L-asparagine (protein) [endoplasmic reticulum] → (alpha-D-mannosyl)8-beta-D-mannosyl-diacetylchitobiosyl-L-asparagine (protein) [Golgi apparatus]

815. MAR01809
   5beta-cholestan-3alpha,7alpha,12alpha-triol [cytosol] ⇌ 5beta-cholestan-3alpha,7alpha,12alpha-triol [endoplasmic reticulum]

816. MAR00461
   PC-LD pool [cytosol] ⇌ PC-LD pool [endoplasmic reticulum]
   Genes: PCTP

817. MAR00730
   ceramide pool [cytosol] ⇌ ceramide pool [endoplasmic reticulum]
   Genes: CERT1 or VAPB or CSNK1G2 or PPM1L or PRKD1
   Evidence: PMID 10856719

818. MAR00768
   glucosylceramide pool [cytosol] → glucosylceramide pool [endoplasmic reticulum]
   Genes: CERT1
   Evidence: PMID 10856719

819. MAR01035
   GSH [cytosol] ⇌ GSH [endoplasmic reticulum]

820. MAR01143
   5-oxo-6-trans-LTB4 [cytosol] ⇌ 5-oxo-6-trans-LTB4 [endoplasmic reticulum]

821. MAR01189
   5-oxo-(6E)-12-epi-LTB4 [cytosol] ⇌ 5-oxo-(6E)-12-epi-LTB4 [endoplasmic reticulum]

822. MAR01309
   prostaglandin I2 [cytosol] ⇌ prostaglandin I2 [endoplasmic reticulum]

823. MAR01311
   prostaglandin H2 [cytosol] ⇌ prostaglandin H2 [endoplasmic reticulum]

824. Transport of Thromboxane B2
   thromboxane B2 [cytosol] ⇌ thromboxane B2 [endoplasmic reticulum]

825. MAR01331
   prostaglandin D2 [cytosol] ⇌ prostaglandin D2 [endoplasmic reticulum]

826. MAR01392, EC 1.14.99.1
   2 H+ [cytosol] + prostaglandin G1 [cytosol] ⇌ H2O [endoplasmic reticulum] + prostaglandin H1 [cytosol]
   Genes: PTGS2 or PTGS1

827. MAR01998
   cortisol [cytosol] ⇌ cortisol [endoplasmic reticulum]

828. MAR02039
   estrone [cytosol] ⇌ estrone [endoplasmic reticulum]

829. MAR02066
   estrone-2,3-quinone [cytosol] ⇌ estrone-2,3-quinone [endoplasmic reticulum]

830. MAR02081
   estrone-3,4-quinone [cytosol] ⇌ estrone-3,4-quinone [endoplasmic reticulum]

831. MAR02092
   17beta-estradiol-3,4-quinone [cytosol] ⇌ 17beta-estradiol-3,4-quinone [endoplasmic reticulum]

832. MAR02103
   17beta-estradiol-2,3-quinone [cytosol] ⇌ 17beta-estradiol-2,3-quinone [endoplasmic reticulum]

833. MAR02554
   leukotriene B5 [cytosol] ⇌ leukotriene B5 [endoplasmic reticulum]

834. MAR03953
   6-phospho-D-gluconate [cytosol] ⇌ 6-phospho-D-gluconate [endoplasmic reticulum]

835. MAR04765
   bilirubin [cytosol] ⇌ bilirubin [endoplasmic reticulum]
   Evidence: PMID 12883891, 12856180, 11023036, 1554704, 18021224, 4553030, 793184, 8725559, 8781017, 12739169

836. MAR05004
   bilirubin [cytosol] + Na+ [cytosol] ⇌ bilirubin [endoplasmic reticulum] + Na+ [endoplasmic reticulum]
   Genes: CP
   Evidence: PMID 11023036, 1554704, 18021224, 4553030, 8725559

837. MAR04846
   AMP [cytosol] + ATP [endoplasmic reticulum] ⇌ AMP [endoplasmic reticulum] + ATP [cytosol]
   Evidence: PMID 14598172, 18406340, 9759482

838. alpha-D-Glucose 6-phosphate ketol-isomerase
   glucose-6-phosphate [cytosol] ⇌ glucose-6-phosphate [endoplasmic reticulum]
   Genes: SLC37A4
   Evidence: PMID 11879177, 12062448

839. MAR04876
   ribose-5-phosphate [cytosol] ⇌ ribose-5-phosphate [endoplasmic reticulum]

840. MAR04877
   ribulose-5-phosphate [cytosol] ⇌ ribulose-5-phosphate [endoplasmic reticulum]
   Evidence: PMID 16756494

841. MAR04883
   H2O [cytosol] ⇌ H2O [endoplasmic reticulum]
   Evidence: PMID 3888072, 4684694

842. MAR04894
   O2 [cytosol] ⇌ O2 [endoplasmic reticulum]

843. ATP:ADP phosphatransferase
   ADP [endoplasmic reticulum] + ATP [cytosol] → ADP [cytosol] + ATP [endoplasmic reticulum]
   Genes: NME3 or NME4 or NME7 or AK9 or NME6 or NME1 or NME2
   Evidence: PMID 1459, 18406340, 8132483, 14598172

844. MAR04913
   CoA [cytosol] ⇌ CoA [endoplasmic reticulum]
   Evidence: PMID 14598172

845. MAR04941
   CMP [cytosol] ⇌ CMP [endoplasmic reticulum]
   Evidence: PMID 7325681

846. MAR05205
   apoA1 [cytosol] → apoA1 [endoplasmic reticulum]
   Evidence: PMID 12006608

847. MAR05347
   PPi [cytosol] ⇌ PPi [endoplasmic reticulum]
   Evidence: PMID 3031070, 6253473

848. MAR05354
   CDP-choline [cytosol] ⇌ CDP-choline [endoplasmic reticulum]

849. MAR06386
   glucose-6-phosphate [cytosol] + Pi [endoplasmic reticulum] → glucose-6-phosphate [endoplasmic reticulum] + Pi [cytosol]
   Genes: SLC37A4
   Evidence: PMID 12811562

850. MAR06387
   Na+ [cytosol] + Pi [cytosol] ⇌ Na+ [endoplasmic reticulum] + Pi [endoplasmic reticulum]
   Evidence: PMID 17466261

851. MAR06388
   Pi [endoplasmic reticulum] + PPi [cytosol] ⇌ Pi [cytosol] + PPi [endoplasmic reticulum]
   Evidence: PMID 8691743

852. MAR07257
   dolichyl-phosphate [endoplasmic reticulum] → dolichyl-phosphate [cytosol]

853. MAR07272
   dolichyl-phosphate-D-mannose [cytosol] → dolichyl-phosphate-D-mannose [endoplasmic reticulum]

854. MAR07273
   G00006 [cytosol] → G00006 [endoplasmic reticulum]

855. MAR07766
   SAM [cytosol] ⇌ SAM [endoplasmic reticulum]

856. MAR07768
   SAH [cytosol] ⇌ SAH [endoplasmic reticulum]

857. MAR07789
   FADH2 [cytosol] → FADH2 [endoplasmic reticulum]

858. MAR07791
   FAD [endoplasmic reticulum] → FAD [cytosol]

859. MAR07956
   testosterone [cytosol] ⇌ testosterone [endoplasmic reticulum]

860. MAR07969
   estradiol-17beta [cytosol] ⇌ estradiol-17beta [endoplasmic reticulum]

861. MAR08030
   N6,N6,N6-trimethyl-L-lysine [endoplasmic reticulum] → N6,N6,N6-trimethyl-L-lysine [cytosol]

862. Transport of N6, N6, N6-Trimethyl-L-Lysine, Diffusion
   N6,N6,N6-trimethyl-L-lysine [cytosol] ⇌ N6,N6,N6-trimethyl-L-lysine [extracellular]

863. MAR08351
   L-gulonate [endoplasmic reticulum] → L-gulonate [cytosol]

864. MAR08358
   acetaldehyde [cytosol] ⇌ acetaldehyde [endoplasmic reticulum]

865. MAR08594
   androsterone [cytosol] ⇌ androsterone [endoplasmic reticulum]

866. MAR08855
   thromboxane A2 [cytosol] ⇌ thromboxane A2 [endoplasmic reticulum]

867. MAR08915
   leukotriene B4 [cytosol] ⇌ leukotriene B4 [endoplasmic reticulum]

868. MAR09627
   LacCer pool [endoplasmic reticulum] ⇌ LacCer pool [cytosol]

869. MAR08202
   LacCer pool [cytosol] ⇌ LacCer pool [lysosome]

870. MAR08145
   LacCer pool [cytosol] ⇌ LacCer pool [Golgi apparatus]

871. MAR09628
   GSSG [endoplasmic reticulum] ⇌ GSSG [cytosol]

872. 10-Formyltetrahydrofolate Mitochondrial Transport via Diffusion
   10-formyl-THF [cytosol] ⇌ 10-formyl-THF [mitochondria]
   Evidence: PMID 11375437

873. Fatty Acid Intracellular Transport
   (7Z,10Z,13Z,16Z)-docosatetraenoyl-CoA [cytosol] ⇌ (7Z,10Z,13Z,16Z)-docosatetraenoyl-CoA [peroxisome]

874. Benzoate Transport (Diffusion), EC 3.5.1.6
   benzoate [extracellular] ⇌ benzoate [cytosol]

875. Carnitine Transport Peroxisome to Mitochondria
   4,8-dimethylnonanoylcarnitine [peroxisome] ⇌ 4,8-dimethylnonanoylcarnitine [mitochondria]
   Evidence: PMID 12814641, 15464416

876. Diacylglycerol Transport, EC 2.7.1.107
   1,2-diacylglycerol-LD-TAG pool [extracellular] ⇌ 1,2-diacylglycerol-LD-TAG pool [cytosol]

877. Lipid, Flip-Flop Intracellular Transport, EC 6.3.2.17
   farnesyl-PP [peroxisome] ⇌ farnesyl-PP [cytosol]
   Evidence: PMID 12840657

878. Transport of Farnesyl Diphosphate into the Endoplasmic Reticulum
   farnesyl-PP [cytosol] ⇌ farnesyl-PP [endoplasmic reticulum]
   Note: required for cholesterol synthesis in E.R.

879. Lipid, Flip-Flop Intracellular Transport, EC 6.3.2.17
   farnesyl-PP [peroxisome] ⇌ farnesyl-PP [endoplasmic reticulum]
   Evidence: PMID 12121718, 12840657, 14713247

880. Transport of Guanosine-5'-Diphosphate, EC 2.1.2.10
   GDP [cytosol] ⇌ GDP [Golgi apparatus]

881. Glucose Transport via Membrane Vesicle, EC 3.2.1.31
   glucose [endoplasmic reticulum] → glucose [extracellular]
   Evidence: PMID 11882499

882. Secretion of L-Glycerate, EC 1.2.3.5
   (S)-Glycerate [cytosol] → (S)-Glycerate [extracellular]
   Evidence: PMID 9604805

883. Transport of Trans-Hexadec-2-Enoyl Coenzyme A
   (2E)-hexadecenoyl-CoA [cytosol] ⇌ (2E)-hexadecenoyl-CoA [peroxisome]

884. H Transporter, Endoplasmic Reticulum
   H+ [cytosol] ⇌ H+ [endoplasmic reticulum]

885. H Transporter, Peroxisome
   H+ [cytosol] ⇌ H+ [peroxisome]

886. Lysophosphatidylcholine Transport
   2-lysolecithin pool [extracellular] ⇌ 2-lysolecithin pool [cytosol]
   Evidence: PMID 9430701

887. Monoacylglycerol 2 Transport, EC 1.2.1.5
   1-acylglycerol-3P pool [extracellular] ⇌ 1-acylglycerol-3P pool [cytosol]
   Evidence: PMID 10344773

888. Sodium Transport (Uniport)
   Na+ [extracellular] ⇌ Na+ [cytosol]
   Genes: SCN1A or SCN2A or SCN3A or SCN4A or SCN5A or SCN7A or SCN8A or SCN9A or SCN10A or SCN11A or HCN1 or HCN4 or TPCN1 or TPCN2 or NALCN or (SCNN1A and SCNN1B and SCNN1G) or SCNN1D
   Evidence: PMID 10893432, 11024018, 11034615, 12679487, 12748858, 1372904, 15546855, 2490366, 7537337, 7789985, 8063771, 8559252, 8806637, 9341168, 22573384, 26772908

889. Sodium/Ammonium Proton Antiporter
   Na+ [cytosol] + NH4+ [extracellular] ⇌ Na+ [extracellular] + NH4+ [cytosol]
   Genes: SLC9A3 or SLC9A1 or SLC9A2
   Evidence: PMID 10444453, 12845533, 2536298, 2581505, 7631746, 8199403, 8595899

890. Transport of Ammonium ion via Proton Antiport, EC 2.7.4.6
   H+ [extracellular] + NH4+ [cytosol] ⇌ H+ [cytosol] + NH4+ [extracellular]
   Genes: RHAG or RHBG
   Evidence: PMID 10444453, 11024028, 12920597, 1417776, 14966114, 15284342, 8595899

891. Phosphatidylglycerol Transport, EC 3.1.3.18
   PG-CL pool [extracellular] ⇌ PG-CL pool [cytosol]
   Evidence: PMID 2164460, 6290284

892. Phosphate Transport, Endoplasmic Reticulum
   Pi [endoplasmic reticulum] ⇌ Pi [cytosol]
   Genes: SLC37A4
   Evidence: PMID 11879177

893. Phosphate Transporter, Peroxisome, EC 2.4.1.198
   Pi [cytosol] ⇌ Pi [peroxisome]

894. Transport of Pristanal, Peroxisomal
   2(S)-pristanal [peroxisome] ⇌ 2(S)-pristanal [cytosol]

895. Transport of Pristanic Acid, Peroxisomal, EC 1.13.11.27
   pristanic acid [peroxisome] ⇌ pristanic acid [cytosol]

896. Ser/Thr Transport (from Golgi to Lysosome)
   Protein-Linked Serine Or Threonine Residue (O-Glycosylation Site) [Golgi apparatus] ⇌ Protein-Linked Serine Or Threonine Residue (O-Glycosylation Site) [lysosome]
   Evidence: PMID 10811962, 11161786

897. Thiamine Monophosphate Transport in via Anion Antiport
   H2O [cytosol] + thiamin-P [extracellular] ⇌ H2O [extracellular] + thiamin-P [cytosol]
   Genes: SLC19A1
   Evidence: PMID 10542220, 14770311

898. MAR07686
   hydroxide [cytosol] + thiamin-P [extracellular] ⇌ hydroxide [extracellular] + thiamin-P [cytosol]
   Genes: SLC19A1
   Evidence: PMID 9602167

899. MAR07682
   5-formyl-THF [cytosol] + hydroxide [extracellular] ⇌ 5-formyl-THF [extracellular] + hydroxide [cytosol]
   Genes: SLC19A1
   Evidence: PMID 9602167

900. 5-Formyltetrahydrofolate Transport via Anion Antiport
   5-formyl-THF [extracellular] + H2O [cytosol] ⇌ 5-formyl-THF [cytosol] + H2O [extracellular]
   Genes: SLC19A1
   Evidence: PMID 11375437, 14770311

901. MAR07683
   5-methyl-THF [cytosol] + hydroxide [extracellular] ⇌ 5-methyl-THF [extracellular] + hydroxide [cytosol]
   Genes: SLC19A1
   Evidence: PMID 9602167

902. MAR03916
   5-methyl-THF [cytosol] ⇌ 5-methyl-THF [extracellular]
   Genes: FOLR1 or FOLR3

903. 5-Methyltetrahydrofolate Transport via Anion Antiport
   5-methyl-THF [extracellular] + H2O [cytosol] ⇌ 5-methyl-THF [cytosol] + H2O [extracellular]
   Genes: SLC19A1
   Evidence: PMID 11375437, 14770311

904. MAR07684
   folate [cytosol] + hydroxide [extracellular] ⇌ folate [extracellular] + hydroxide [cytosol]
   Genes: SLC19A1
   Evidence: PMID 9602167

905. Folate Transport via Anion Antiport, EC 3.1.3.11
   folate [extracellular] + H2O [cytosol] ⇌ folate [cytosol] + H2O [extracellular]
   Genes: SLC19A1
   Evidence: PMID 11375437, 14770311

906. MAR05006
   folate [cytosol] → folate [mitochondria]
   Evidence: PMID 14739191, 14977409, 14998787, 16109384, 16171773, 16750224

907. Folate Transport by Oats
   folate [extracellular] + sulfate [cytosol] ⇌ folate [cytosol] + sulfate [extracellular]
   Genes: SLC22A7 or SLC22A8 or SLC22A11

908. Transport of 5-Hydroxyindoleacetate
   sulfate [cytosol] + 5-hydroxyindoleacetate [extracellular] ⇌ 5-hydroxyindoleacetate [cytosol] + sulfate [extracellular]
   Genes: SLC4A1

909. Transport of Methylmalonate, Antiport with Sulphate
   methylmalonate [cytosol] + sulfate [extracellular] ⇌ sulfate [cytosol] + methylmalonate [extracellular]
   Evidence: PMID 18213522

910. Transport of Methylmalonate, Antiport with Sulphite
   methylmalonate [cytosol] + sulfite [extracellular] ⇌ sulfite [cytosol] + methylmalonate [extracellular]
   Evidence: PMID 18213522

911. Transport of Methylmalonate, Antiport with Phsophate
   methylmalonate [cytosol] + Pi [extracellular] ⇌ Pi [cytosol] + methylmalonate [extracellular]
   Evidence: PMID 18213522

912. MAR03951
   Na+ [cytosol] + sulfite [cytosol] ⇌ Na+ [extracellular] + sulfite [extracellular]

913. MAR06530
   chloride [extracellular] + 2 sulfate [cytosol] → chloride [cytosol] + 2 sulfate [extracellular]
   Genes: SLC26A6

914. MAR07770
   sulfate [cytosol] ⇌ sulfate [lysosome]

915. MAR07685
   hydroxide [extracellular] + THF [cytosol] ⇌ hydroxide [cytosol] + THF [extracellular]
   Genes: SLC19A1
   Evidence: PMID 9602167

916. Hydroxyprogesterone Transport, Antiport
   20alpha-hydroxy-4-pregnen-3-one [extracellular] + hydroxide [cytosol] ⇌ 20alpha-hydroxy-4-pregnen-3-one [cytosol] + hydroxide [extracellular]
   Genes: SLC19A1
   Evidence: PMID 17687501

917. MAR07977
   20alpha-hydroxy-4-pregnen-3-one [cytosol] ⇌ 20alpha-hydroxy-4-pregnen-3-one [extracellular]

918. Transport by Rfc into Extracellular Space
   hydroxide [cytosol] + 5,10-methylene-THF [extracellular] ⇌ 5,10-methylene-THF [cytosol] + hydroxide [extracellular]
   Genes: SLC19A1
   Evidence: PMID 12852262

919. MAR03950
   5,10-methylene-THF [cytosol] ⇌ 5,10-methylene-THF [mitochondria]

920. Tetrahydrofolate Transport via Anion Antiport
   H2O [cytosol] + THF [extracellular] ⇌ H2O [extracellular] + THF [cytosol]
   Genes: SLC19A1
   Evidence: PMID 11375437, 14770311

921. MAR03952
   THF [cytosol] ⇌ THF [mitochondria]

922. Thiamine Monophosphate Transport (Passive - Red Blood Cell)
   thiamin-P [extracellular] ⇌ thiamin-P [cytosol]
   Evidence: PMID 21749716

923. Vitamin D3 Transport from Mitochondria
   vitamin D3 [mitochondria] ⇌ vitamin D3 [cytosol]

924. MAR08015
   vitamin D3 [cytosol] → vitamin D3 [extracellular]

925. 27 Hydroxy Cholesterol Transport
   26-hydroxycholesterol [endoplasmic reticulum] ⇌ 26-hydroxycholesterol [mitochondria]

926. Transport of 26-Hydroxycholesterol, Intracellular
   26-hydroxycholesterol [mitochondria] ⇌ 26-hydroxycholesterol [cytosol]

927. Transport of 26-Hydroxycholesterol, Extracellular Space, within Lipoproteins
   26-hydroxycholesterol [cytosol] → 26-hydroxycholesterol [extracellular]
   Evidence: PMID 10998465

928. Cholesterol Ester Transporter
   cholesterol-ester pool [extracellular] ⇌ cholesterol-ester pool [cytosol]
   Evidence: PMID 12840657

929. 27 Trihydroxy Cholesterol Transport
   cholest-5-ene-3beta,7alpha,27-triol [cytosol] ⇌ cholest-5-ene-3beta,7alpha,27-triol [extracellular]

930. Transport Reaction
   palmitate [lysosome] → palmitate [endoplasmic reticulum]
   Evidence: PMID 11023036, 12739169, 12856180, 12883891, 1554704, 18021224, 4553030, 793184, 8725559, 8781017

931. Solute Carrier Family 27 (Fatty Acid Transporter), Member 5 Tcdb:4.C.1.1.5 Tcdb:4.C.1.1.8
   stearidonic acid [lysosome] → stearidonic acid [endoplasmic reticulum]
   Genes: SLC27A5
   Evidence: PMID 11023036, 12739169, 12856180, 12883891, 1554704, 18021224, 4553030, 793184, 8725559, 8781017

932. Vesicular Transport
   linoleate [lysosome] → linoleate [endoplasmic reticulum]
   Evidence: PMID 11023036, 12739169, 12856180, 12883891, 1554704, 18021224, 4553030, 793184, 8725559, 8781017

933. Postulated Transport Reaction
   choloyl-CoA [endoplasmic reticulum] ⇌ choloyl-CoA [cytosol]
   Evidence: PMID 10884298, 6469982

934. Vesicular Transport, EC 3.1.1.13
   gamma-linolenate [lysosome] → gamma-linolenate [endoplasmic reticulum]
   Evidence: PMID 11023036, 12739169, 12856180, 12883891, 1554704, 18021224, 4553030, 793184, 8725559, 8781017

935. Vesicular Transport, EC 3.1.1.13
   oleate [lysosome] → oleate [endoplasmic reticulum]
   Evidence: PMID 11023036, 12739169, 12856180, 12883891, 1554704, 18021224, 4553030, 793184, 8725559, 8781017

936. Vesicular Transport, EC 3.1.1.13
   palmitolate [lysosome] → palmitolate [endoplasmic reticulum]
   Evidence: PMID 11023036, 12739169, 12856180, 12883891, 1554704, 18021224, 4553030, 793184, 8725559, 8781017

937. Vesicular Transport
   linolenate [lysosome] → linolenate [endoplasmic reticulum]
   Evidence: PMID 11023036, 12739169, 12856180, 12883891, 1554704, 18021224, 4553030, 793184, 8725559, 8781017

938. Vesicular Transport
   dihomo-gamma-linolenate [lysosome] → dihomo-gamma-linolenate [endoplasmic reticulum]
   Evidence: PMID 11023036, 12739169, 12856180, 12883891, 1554704, 18021224, 4553030, 793184, 8725559, 8781017

939. Free Diffusion, EC 4.2.1.1
   formaldehyde [extracellular] ⇌ formaldehyde [cytosol]
   Evidence: PMID 10938543, 11493685, 12713833, 12747791, 14640555, 17259996, 17504134, 17826101, 7011879, 7672338

940. MAR08531
   formaldehyde [cytosol] ⇌ formaldehyde [lysosome]

941. Facilitated Diffusion, EC 4.2.1.1
   Pi [cytosol] → Pi [extracellular]
   Genes: XPR1
   Evidence: PMID 10938543, 11493685, 12713833, 12747791, 14640555, 17259996, 17504134, 17826101, 7011879, 7672338

942. Postulated Transport Reaction, EC 2.3.1.86
   oleoyl-CoA [cytosol] ⇌ oleoyl-CoA [mitochondria]

943. Postulated Transport Reaction, EC 2.3.1.86
   palmitoleoyl-CoA [cytosol] ⇌ palmitoleoyl-CoA [mitochondria]

944. Utilized Transport, EC 1.8.1.9
   GSH [cytosol] → GSH [extracellular]
   Evidence: PMID 15845416

945. Utilized Transport
   gamma-linolenoyl-CoA [cytosol] ⇌ gamma-linolenoyl-CoA [endoplasmic reticulum]
   Evidence: PMID 10049700, 10574970, 11389679, 11557028, 11564694, 12824232, 12930836, 14574404, 16288981, 911815

946. Transport of Dimethylnonanoylcarnitine from Peroxisomes to Cytosol
   4,8-dimethylnonanoylcarnitine [peroxisome] ⇌ 4,8-dimethylnonanoylcarnitine [cytosol]
   Genes: SLC25A20
   Evidence: PMID 11001805, 10486279, 11257506

947. Transport of L-Histidine by Hpt3 Or Hpt4 Peptide Transporters
   H+ [lysosome] + histidine [lysosome] → H+ [cytosol] + histidine [cytosol]
   Genes: SLC15A3 or SLC15A4
   Evidence: PMID 16289537, 12905028, 17681807

948. Transport of Phosphatidylcholine
   PC-LD pool [cytosol] → PC-LD pool [extracellular]
   Note: https://books.google.se/books/about/Advanced_Nutrition_and_Human_Metabolism.html?id=6CBrPX8oIX8C Sareen S. Gropper, jack L. Smith, James L. Groff (2009) Wadaworth cengage learning, Advanced nutrition and human metabolism, 5th edition, page 142-148.

949. Diffusion of S-Adenosyl-L-Homocysteine
   SAH [mitochondria] ⇌ SAH [cytosol]
   Evidence: PMID 8283303

950. Transport of Q10
   ubiquinone [extracellular] ⇌ ubiquinone [cytosol]

951. Transport of dATP into Mitochondria
   dATP [cytosol] → dATP [mitochondria]
   Evidence: PMID 16816105, 17403938

952. K Transport
   H+ [cytosol] + K+ [extracellular] ⇌ H+ [extracellular] + K+ [cytosol]

953. Lactate Transport
   L-lactate [peroxisome] → L-lactate [cytosol]
   Evidence: PMID 17173541

954. (R)-Pantetheine Amidohydrolase
   H2O + pantetheine → pantothenate + cysteamine  (extracellular)

955. Diphopshate Transporter, Mitochondrial
   PPi [cytosol] ⇌ PPi [mitochondria]
   Note: added during gap-filling.

956. Diffusion of Putriscine into the Endothelial Cells
   putrescine [extracellular] ⇌ putrescine [cytosol]
   Evidence: PMID 9505881, 11564949

957. Transport of Ubiquinol into Lymph
   ubiquinol [cytosol] ⇌ ubiquinol [extracellular]
   Evidence: PMID 17482886

958. Transport of 3-Methyl-2-Oxobutanoate
   3-methyl-2-oxobutyrate [extracellular] ⇌ 3-methyl-2-oxobutyrate [cytosol]

959. MAR03746
   3-methyl-2-oxobutyrate [cytosol] ⇌ 3-methyl-2-oxobutyrate [mitochondria]

960. Transport of 3-Methyl-2-Oxopentanoate
   2-oxo-3-methylvalerate [extracellular] ⇌ 2-oxo-3-methylvalerate [cytosol]

961. Transport of 5-S-Methyl-5-Thioadenosine
   5-methylthioadenosine [extracellular] ⇌ 5-methylthioadenosine [cytosol]

962. Transport of 5-Oxoprolinate
   2 Na+ [extracellular] + 5-oxoproline [extracellular] ⇌ 5-oxoproline [cytosol] + 2 Na+ [cytosol]

963. Transport of S-Adenosyl-L-Homocysteine
   SAH [extracellular] ⇌ SAH [cytosol]

964. Transport of 5-Amino-1- (5-Phospho-D-Ribosyl)Imidazole-4-Carboxamide, EC 1.1.1.44
   AICAR [extracellular] ⇌ AICAR [cytosol]

965. Transport of N-Carbamoyl-L-Aspartate
   N-carbamoyl-L-aspartate [extracellular] ⇌ N-carbamoyl-L-aspartate [cytosol]

966. Transport of Glyceraldehyde
   Na+ [extracellular] + glyceraldehyde [extracellular] ⇌ glyceraldehyde [cytosol] + Na+ [cytosol]

967. Transport of 2-Phospho-D-Glycerate
   2-phospho-D-glycerate [extracellular] ⇌ 2-phospho-D-glycerate [cytosol]

968. Transport of Choline Phosphate
   phosphocholine [extracellular] ⇌ phosphocholine [cytosol]

969. Transport of dCMP
   dCMP [extracellular] ⇌ dCMP [cytosol]

970. Transport of Dihydroxyacetone Phosphate
   DHAP [extracellular] ⇌ DHAP [cytosol]

971. MAR04393
   DHAP [cytosol] ⇌ DHAP [peroxisome]
   Evidence: PMID 17045662

972. Transport of Dimethylglycine
   dimethylglycine [extracellular] ⇌ dimethylglycine [cytosol]

973. Transport of Ethanolamine Phosphate
   ethanolamine-phosphate [extracellular] ⇌ ethanolamine-phosphate [cytosol]

974. Transport of Fumarate
   fumarate [extracellular] ⇌ fumarate [cytosol]

975. Transport of D-Glucuronate
   glucuronate [extracellular] ⇌ glucuronate [cytosol]

976. MAR08887
   glucuronate [cytosol] + H+ [cytosol] ⇌ glucuronate [lysosome] + H+ [lysosome]
   Genes: SLC17A5

977. MAR08886
   glucuronate [cytosol] → glucuronate [endoplasmic reticulum]

978. Transport of Xanthine
   xanthine [extracellular] ⇌ xanthine [cytosol]

979. Transport of XMP
   xanthosine-5-phosphate [extracellular] ⇌ xanthosine-5-phosphate [cytosol]

980. Transport of Xanthosine
   xanthosine [extracellular] ⇌ xanthosine [cytosol]

981. Transport of 3-Phospho-D-Glycerate
   3-phospho-D-glycerate [extracellular] ⇌ 3-phospho-D-glycerate [cytosol]

982. MAR04367
   3-phospho-D-glycerate [cytosol] ⇌ 3-phospho-D-glycerate [mitochondria]
   Evidence: PMID 4358819

983. Transport of UDP-Glucuronate
   UDP-glucuronate [extracellular] ⇌ UDP-glucuronate [cytosol]

984. Transport of IMP
   IMP [extracellular] ⇌ IMP [cytosol]

985. Transport of Glycerophosphoric Acid
   sn-glycerol-3-phosphate [extracellular] ⇌ sn-glycerol-3-phosphate [cytosol]

986. MAR06389
   Pi [mitochondria] + sn-glycerol-3-phosphate [cytosol] → Pi [cytosol] + sn-glycerol-3-phosphate [mitochondria]
   Genes: SLC37A1
   Evidence: PMID 12811562

987. MAR05414
   sn-glycerol-3-phosphate [cytosol] ⇌ sn-glycerol-3-phosphate [peroxisome]
   Evidence: PMID 17045662

988. Formation of Glycerol-3-Phosphate, EC 3.1.1.4
   Glycerol 2-Phosphate ⇌ sn-glycerol-3-phosphate  (cytosol)
   Evidence: PMID 182119, 3829393

989. Transport of Nicotinate D-Ribonucleotide
   nicotinate ribonucleotide [extracellular] ⇌ nicotinate ribonucleotide [cytosol]

990. Transport of L-Arginosuccinic Acid
   argininosuccinate [cytosol] → argininosuccinate [extracellular]

991. Transport of Elaidic Carnitine, Sodium Symport, EC 3.1.1.4
   (9E)-octadecenoylcarnitine [cytosol] + Na+ [cytosol] ⇌ Na+ [extracellular] + (9E)-octadecenoylcarnitine [extracellular]

992. Transport of Elaidic Carnitine by Diffusion
   (9E)-octadecenoylcarnitine [cytosol] ⇌ (9E)-octadecenoylcarnitine [extracellular]

Subsystem: Transport reactions